indole-3-acetate biosynthesis VI (bacteria) in an organism or community that the file does not name
Subsystem of Fischerella-sp-NIES-3754 (paromita98/RECONSTRUCTION-OF-GENOME-SCALE-METABOLIC-MODEL), a genome-scale metabolic model of an organism or community that the file does not name. It holds 4 reactions and 1 gene.

reaction | equation | compartment | EC | gene rule | PMID
rxn00483_c0: L-Tryptophan:2-oxoglutarate aminotransferase | 2-Oxoglutarate + L-Tryptophan ⇌ L-Glutamate + Indolepyruvate | cytosol | 2.6.1.1, 2.6.1.57, 2.6.1.27 | NZ_AP017305_1_3475754_3476911 | -
rxn01947_c0: 5-Hydroxy-L-tryptophan:2-oxoglutarate aminotransferase | 2-Oxoglutarate + 5-Hydroxy-L-tryptophan ⇌ L-Glutamate + 5-Hydroxyindolepyruvate | cytosol | 2.6.1.1, 2.6.1.57, 2.6.1.27 | NZ_AP017305_1_3475754_3476911 | -
rxn01450_c0: 3-(indol-3-yl)pyruvate carboxy-lyase [(2-indol-3-yl)acetaldehyde-forming] | H+ + Indolepyruvate → CO2 + Indoleacetaldehyde | cytosol | 4.1.1.43 | - | -
rxn11964_c0: indole-3-acetaldehyde:oxygen oxidoreductase | H2O + O2 + Indoleacetaldehyde → H+ + H2O2 + Indoleacetate | cytosol | 1.2.3.7 | - | -